Pathway: Metabolic pathways - Candidatus Pelagisphaera phototrophica (part 6 of 6)
KEGG pathway ppht01100
Organism: Candidatus Pelagisphaera phototrophica (Prokaryotes > Bacteria > Verrucomicrobiota > Pelagisphaera)
Genes are placed on KEGG's reference pathway by orthology. The organism may not use every step.

[Further reactions]
  2-Dehydro-3-deoxy-D-gluconate <=> (4S)-4,6-Dihydroxy-2,5-dioxohexanoate. 2-Dehydro-3-deoxy-D-gluconate + NAD+ <=> (4S)-4,6-Dihydroxy-2,5-dioxohexanoate + NADH + H+ (R01542, EC 1.1.1.127). Catalysed by 2-dehydro-3-deoxy-D-gluconate 5-dehydrogenase: GA004_05345.
  O-Phospho-L-serine <=> L-Cysteine. O-Phospho-L-serine + Hydrogen sulfide <=> L-Cysteine + Orthophosphate (R07274, EC 2.5.1.47). Catalysed by cysteine synthase: cysK.
  Thymine <=> Thymidine. Thymidine + Orthophosphate <=> Thymine + 2-Deoxy-D-ribose 1-phosphate (R01570, EC 2.4.2.2). Catalysed by pyrimidine-nucleoside phosphorylase: GA004_11770.
  dTTP <=> dTMP. dTTP + H2O <=> dTMP + Diphosphate (R11323, EC 3.6.1.-). Catalysed by nucleoside triphosphate pyrophosphatase: maf.
  Thymidine <=> dTMP. dTMP + H2O <=> Thymidine + Orthophosphate (R01569, EC 3.1.3.5). Catalysed by 5'/3'-nucleotidase: surE.
  7,8-Diaminononanoate <=> 8-Amino-7-(carboxyamino)nonanoate. 7,8-Diaminononanoate + CO2 <=> 8-Amino-7-(carboxyamino)nonanoate (R12933, EC 6.3.3.3). Catalysed by dethiobiotin synthetase: bioD.
  Biotin <=> Biotinyl-5'-AMP. ATP + Biotin <=> Diphosphate + Biotinyl-5'-AMP (R01074, EC 6.3.4.15). Catalysed by BirA family transcriptional regulator, biotin operon repressor / biotin---[acetyl-CoA-carboxylase] ligase: GA004_05795.
  Biotinyl-5'-AMP <=> Holo-[carboxylase]. Biotinyl-5'-AMP + Apo-[carboxylase] <=> AMP + Holo-[carboxylase] (R05145, EC 6.3.4.15). Catalysed by BirA family transcriptional regulator, biotin operon repressor / biotin---[acetyl-CoA-carboxylase] ligase: GA004_05795.
  Allantoate <=> (S)-Ureidoglycine. Allantoate + H2O <=> (S)-Ureidoglycine + Ammonia + CO2 (R02423, EC 3.5.3.9). Catalysed by allantoate deiminase: GA004_13755.
  HCO3- <=> CO2. HCO3- + H+ <=> CO2 + H2O (R10092, EC 4.2.1.1). Catalysed by carbonic anhydrase: GA004_17585.
  (S)-Ureidoglycine <=> Glycine. (S)-Ureidoglycine + Glyoxylate <=> Glycine + Oxalureate (R10908, EC 2.6.1.112). Catalysed by (S)-ureidoglycine---glyoxylate transaminase: GA004_13725.
  Maltose <=> D-Glucose. Amylose + n D-Glucose <=> n Maltose (R05196, EC 2.4.1.25). Catalysed by 4-alpha-glucanotransferase: malQ.
  Tetrahydrobiopterin <=> 7,8-Dihydrobiopterin. Tetrahydrobiopterin + NADP+ <=> 7,8-Dihydrobiopterin + NADPH + H+ (R11765, EC 1.5.1.3). Catalysed by dihydrofolate reductase: GA004_03450.
  (2S)-3-Sulfolactaldehyde <=> (S)-3-Sulfolactate. (2S)-3-Sulfolactaldehyde + NAD+ + H2O <=> (S)-3-Sulfolactate + NADH + H+ (R11677, EC 1.2.1.97). Catalysed by 3-sulfolactaldehyde dehydrogenase: GA004_03755, GA004_13610.
  Galactosylceramide <=> GM4. Galactosylceramide + N-Acetylneuraminate <=> GM4 + H2O (R04018, EC 3.2.1.18). Catalysed by sialidase-1: GA004_05025, GA004_10660.
  Galactosylceramide <=> Sulfatide. Sulfatide + H2O <=> Galactosylceramide + Sulfate (R04856, EC 3.1.6.1). Catalysed by arylsulfatase: GA004_02730, GA004_03305, GA004_10025, GA004_10315, GA004_11455, GA004_14005.
  L-Ribulose 5-phosphate <=> L-Ribulose. ATP + L-Ribulose <=> ADP + L-Ribulose 5-phosphate (R02439, EC 2.7.1.16). Catalysed by L-ribulokinase: GA004_11750.
  D-Galactaro-1,4-lactone <=> 5-Dehydro-4-deoxy-D-glucarate (R10847, EC 5.5.1.27). Catalysed by D-galactarolactone cycloisomerase: GA004_05350.
  Molybdoenzyme molybdenum cofactor <=> Guanylyl molybdenum cofactor. Molybdoenzyme molybdenum cofactor + GTP <=> Guanylyl molybdenum cofactor + Diphosphate (R11581, EC 2.7.7.77). Catalysed by molybdenum cofactor guanylyltransferase: GA004_05985.
  5-Oxoproline <=> L-Glutamate. ATP + 5-Oxoproline + 2 H2O <=> ADP + Orthophosphate + L-Glutamate (R00251, EC 3.5.2.9). Catalysed by 5-oxoprolinase (ATP-hydrolysing): GA004_02990.
  Propanoate <=> Propanoyl-CoA. ATP + Propanoate + CoA <=> AMP + Diphosphate + Propanoyl-CoA (R00925, EC 6.2.1.1). Catalysed by acetyl-CoA synthetase: acs.
  D-Tagatose 6-phosphate <=> D-Tagatose 1,6-bisphosphate. D-Tagatose 6-phosphate + ATP <=> D-Tagatose 1,6-bisphosphate + ADP (R03236, EC 2.7.1.11, 2.7.1.144). Catalysed by tagatose 6-phosphate kinase: GA004_04205; ATP-dependent phosphofructokinase / diphosphate-dependent phosphofructokinase: GA004_02100.
  myo-Inositol 4-phosphate <=> myo-Inositol. myo-Inositol 4-phosphate + H2O <=> myo-Inositol + Orthophosphate (R01186, EC 3.1.3.25). Catalysed by myo-inositol-1(or 4)-monophosphatase: GA004_13215, GA004_14320.
  Glycerone <=> Glycerone phosphate. Phosphoenolpyruvate + Glycerone <=> Pyruvate + Glycerone phosphate (R01012, EC 2.7.1.121). Catalysed by phosphoenolpyruvate---glycerone phosphotransferase subunit DhaK: GA004_04415; phosphoenolpyruvate---glycerone phosphotransferase subunit DhaL: dhaL (GA004_04410).
  4-Aminobutyraldehyde <=> 4-Aminobutanoate. 4-Aminobutyraldehyde + NADP+ + H2O <=> 4-Aminobutanoate + NADPH + H+ (R01986, EC 1.2.1.3). Catalysed by aldehyde dehydrogenase (NAD+): GA004_10020.
  4-Aminobutyraldehyde <=> 4-Aminobutanoate. 4-Aminobutyraldehyde + NAD+ + H2O <=> 4-Aminobutanoate + NADH + H+ (R02549, EC 1.2.1.3). Catalysed by aldehyde dehydrogenase (NAD+): GA004_10020.
  Agmatine <=> N1-[(S)-3-amino-3-carboxypropyl]agmatine. N1-[(S)-3-amino-3-carboxypropyl]agmatine + NADP+ + H2O <=> Agmatine + L-Aspartate 4-semialdehyde + NADPH + H+ (R13291, EC 1.5.1.55). Catalysed by carboxyaminopropylagmatine dehydrogenase: GA004_06955.
  N1-[(S)-3-amino-3-carboxypropyl]agmatine <=> N1-(3-Aminopropyl)agmatine. N1-[(S)-3-amino-3-carboxypropyl]agmatine <=> N1-(3-Aminopropyl)agmatine + CO2 (R13284, EC 4.1.1.127). Catalysed by carboxyaminopropylagmatine decarboxylase: nspC (GA004_06950).
  N1-(3-Aminopropyl)agmatine <=> Spermidine. N1-(3-Aminopropyl)agmatine + H2O <=> Spermidine + Urea (R10347, EC 3.5.3.24). Catalysed by N1-aminopropylagmatine ureohydrolase: speB (GA004_06945).
  Creatinine <=> Creatine. Creatinine + H2O <=> Creatine (R01884, EC 3.5.2.10). Catalysed by creatinine amidohydrolase: GA004_10745.
  Creatinine <=> N-Methylhydantoin. Creatinine + H2O <=> N-Methylhydantoin + Ammonia (R02922, EC 3.5.4.21). Catalysed by cytosine/creatinine deaminase: GA004_10730.
  3'-Phosphoadenylyl sulfate <=> Adenylyl sulfate. 3'-Phosphoadenylyl sulfate + H2O <=> Adenylyl sulfate + Orthophosphate (R00508, EC 3.1.3.7). Catalysed by 3'(2'), 5'-bisphosphate nucleotidase: GA004_06740; bifunctional oligoribonuclease and PAP phosphatase NrnA: GA004_16095.
  Parapyruvate <=> Pyruvate. Parapyruvate <=> 2 Pyruvate (R00008, EC 4.1.3.17). Catalysed by 4-hydroxy-4-methyl-2-oxoglutarate aldolase: GA004_04620.
  2-Dehydro-3-deoxy-L-galactonate <=> (4S)-4,6-Dihydroxy-2,5-dioxohexanoate. 2-Dehydro-3-deoxy-L-galactonate + NAD+ <=> (4S)-4,6-Dihydroxy-2,5-dioxohexanoate + NADH + H+ (R11035, EC 1.1.1.389). Catalysed by 2-dehydro-3-deoxy-L-galactonate 5-dehydrogenase: GA004_05340.
  UDP-L-arabinose <=> UDP-L-arabinofuranose (R09009, EC 5.4.99.9). Catalysed by UDP-galactopyranose mutase: glf.
  Raffinose <=> Melibiose. Raffinose + H2O <=> Melibiose + D-Fructose (R02410, EC 3.2.1.26). Catalysed by beta-fructofuranosidase: GA004_07210.
  Stachyose <=> D-Gal alpha 1->6D-Gal alpha 1->6D-Glucose. Stachyose + H2O <=> D-Gal alpha 1->6D-Gal alpha 1->6D-Glucose + D-Fructose (R03635, EC 3.2.1.26). Catalysed by beta-fructofuranosidase: GA004_07210.
  sn-Glycerol 3-phosphate <=> Glycerone phosphate. sn-Glycerol 3-phosphate + NAD+ <=> Glycerone phosphate + NADH + H+ (R00842, EC 1.1.1.94). Catalysed by glycerol-3-phosphate dehydrogenase (NAD(P)+): GA004_01205.
  sn-Glycerol 3-phosphate <=> Glycerone phosphate. sn-Glycerol 3-phosphate + NADP+ <=> Glycerone phosphate + NADPH + H+ (R00844, EC 1.1.1.94). Catalysed by glycerol-3-phosphate dehydrogenase (NAD(P)+): GA004_01205.
  sn-Glycerol 3-phosphate <=> Glycerol. ATP + Glycerol <=> ADP + sn-Glycerol 3-phosphate (R00847, EC 2.7.1.30). Catalysed by glycerol kinase: glpK (GA004_14275).
  sn-Glycerol 3-phosphate <=> Glycerone phosphate. sn-Glycerol 3-phosphate + FAD <=> Glycerone phosphate + FADH2 (R00848, EC 1.1.5.3). Catalysed by glycerol-3-phosphate dehydrogenase: GA004_14945.
  sn-Glycerol 3-phosphate <=> 1-Acyl-sn-glycerol 3-phosphate. Acyl phosphate + sn-Glycerol 3-phosphate <=> 1-Acyl-sn-glycerol 3-phosphate + Orthophosphate (R12241, EC 2.3.1.275). Catalysed by acyl phosphate:glycerol-3-phosphate acyltransferase: plsY (GA004_17265).
  Phytic acid <=> D-myo-Inositol 1,2,4,5,6-pentakisphosphate. Phytic acid + H2O <=> D-myo-Inositol 1,2,4,5,6-pentakisphosphate + Orthophosphate (R03371, EC 3.1.3.8). Catalysed by 3-phytase: GA004_17225.
  CDP-diacylglycerol <=> Phosphatidylglycerophosphate. CDP-diacylglycerol + sn-Glycerol 3-phosphate <=> CMP + Phosphatidylglycerophosphate (R01801, EC 2.7.8.5). Catalysed by CDP-diacylglycerol---glycerol-3-phosphate 3-phosphatidyltransferase: pgsA (GA004_14305).
  Cardiolipin <=> Phosphatidylglycerol. 2 Phosphatidylglycerol <=> Cardiolipin + Glycerol (R07390, EC 2.7.8.-). Catalysed by cardiolipin synthase A/B: GA004_17240.
  D-Glucose 6-phosphate <=> D-Fructose 6-phosphate (R00771, EC 5.3.1.9). Catalysed by glucose-6-phosphate isomerase: GA004_08565.
  Glutathione disulfide <=> Glutathione. Hydrogen peroxide + 2 Glutathione <=> Glutathione disulfide + 2 H2O (R00274, EC 1.11.1.9). Catalysed by glutathione peroxidase: GA004_15210.
  L-Fucono-1,5-lactone <=> L-Fuconate. L-Fucono-1,5-lactone + H2O <=> L-Fuconate (R10689, EC 3.1.1.120). Catalysed by L-fucono-1,5-lactonase: GA004_03195, GA004_11300.
  4-Carboxy-4-hydroxy-2-oxoadipate <=> Oxaloacetate. 4-Carboxy-4-hydroxy-2-oxoadipate <=> Oxaloacetate + Pyruvate (R00350, EC 4.1.3.17). Catalysed by 4-hydroxy-4-methyl-2-oxoglutarate aldolase: GA004_04620.
  4-Hydroxy-2-oxoglutarate <=> Glyoxylate. 4-Hydroxy-2-oxoglutarate <=> Pyruvate + Glyoxylate (R00470, EC 4.1.3.42). Catalysed by 2-dehydro-3-deoxyphosphogluconate aldolase / (4S)-4-hydroxy-2-oxoglutarate aldolase: eda.
  L-Asparagine <=> L-Aspartate. L-Asparagine + H2O <=> L-Aspartate + Ammonia (R00485, EC 3.5.1.1). Catalysed by L-asparaginase: GA004_02695, GA004_02700.
  ITP <=> IMP. ITP + H2O <=> IMP + Diphosphate (R00720, EC 3.6.1.66). Catalysed by XTP/dITP diphosphohydrolase: rdgB.
  ITP <=> IDP. ATP + IDP <=> ADP + ITP (R00722, EC 2.7.4.6). Catalysed by nucleoside-diphosphate kinase: ndk.
  D-Sorbitol <=> D-Fructose. D-Sorbitol + NAD+ <=> D-Fructose + NADH + H+ (R00875, EC 1.1.1.14). Catalysed by L-iditol 2-dehydrogenase: GA004_11685.
  O-Acetyl-L-homoserine <=> L-Homocysteine. O-Acetyl-L-homoserine + Hydrogen sulfide <=> L-Homocysteine + Acetate (R01287, EC 2.5.1.49). Catalysed by O-acetylhomoserine (thiol)-lyase: GA004_15260.
  Acyl-[acyl-carrier protein] <=> trans-2,3-Dehydroacyl-[acyl-carrier protein]. Acyl-[acyl-carrier protein] + NADP+ <=> trans-2,3-Dehydroacyl-[acyl-carrier protein] + NADPH + H+ (R01404, EC 1.3.1.10). Catalysed by enoyl-[acyl-carrier protein] reductase I: GA004_15450.
  5-Methylcytosine <=> Thymine. 5-Methylcytosine + H2O <=> Thymine + Ammonia (R01411, EC 3.5.4.1). Catalysed by cytosine/creatinine deaminase: GA004_10730.
  D-Xylonate <=> 2-Dehydro-3-deoxy-D-xylonate. D-Xylonate <=> 2-Dehydro-3-deoxy-D-xylonate + H2O (R02429, EC 4.2.1.82). Catalysed by xylonate dehydratase: GA004_00775.
  2-Dehydro-3-deoxy-D-xylonate <=> 2,5-Dioxopentanoate. 2-Dehydro-3-deoxy-D-xylonate <=> 2,5-Dioxopentanoate + H2O (R09186, EC 4.2.1.141). Catalysed by 2-dehydro-3-deoxy-D-arabinonate dehydratase: GA004_12580.
  D-Xylose <=> D-Xylulose (R01432, EC 5.3.1.5). Catalysed by xylose isomerase: xylA.
  Deoxycytidine <=> dCMP. dCMP + H2O <=> Deoxycytidine + Orthophosphate (R01664, EC 3.1.3.5). Catalysed by 5'/3'-nucleotidase: surE.
  Pyridoxal <=> Pyridoxamine. Pyridoxamine + H2O + Oxygen <=> Pyridoxal + Ammonia + Hydrogen peroxide (R01710, EC 1.4.3.5). Catalysed by pyridoxamine 5'-phosphate oxidase: pdxH.
  Pyridoxal <=> Pyridoxine. Pyridoxine + Oxygen <=> Pyridoxal + Hydrogen peroxide (R01711, EC 1.4.3.5). Catalysed by pyridoxamine 5'-phosphate oxidase: pdxH.
  (R)-S-Lactoylglutathione <=> (R)-Lactate. (R)-S-Lactoylglutathione + H2O <=> Glutathione + (R)-Lactate (R01736, EC 3.1.2.6). Catalysed by hydroxyacylglutathione hydrolase: GA004_12475, GA004_14870.
  O-Acetyl-L-homoserine <=> L-Homoserine. Acetyl-CoA + L-Homoserine <=> CoA + O-Acetyl-L-homoserine (R01776, EC 2.3.1.31). Catalysed by homoserine O-acetyltransferase/O-succinyltransferase: GA004_00840.
  O-Acetyl-L-homoserine <=> L-Homocysteine. O-Acetyl-L-homoserine + Thiosulfate + Thioredoxin + H+ <=> L-Homocysteine + Sulfite + Thioredoxin disulfide + Acetate (R02026). Catalysed by cystathionine gamma-synthase: GA004_00390; O-acetylhomoserine (thiol)-lyase: GA004_15260.
  Imidazole-4-acetaldehyde <=> Imidazole-4-acetate. Imidazole-4-acetaldehyde + NAD+ + H2O <=> Imidazole-4-acetate + NADH + H+ (R04065, EC 1.2.1.3). Catalysed by aldehyde dehydrogenase (NAD+): GA004_10020.
  Mannitol <=> D-Mannitol 1-phosphate. D-Mannitol 1-phosphate + H2O <=> Mannitol + Orthophosphate (R02167, EC 3.1.3.22). Catalysed by mannitol-1-/sugar-/sorbitol-6-phosphatase: GA004_11580.
  Nicotinamide-beta-riboside <=> Nicotinamide. Nicotinamide-beta-riboside + Orthophosphate <=> Nicotinamide + alpha-D-Ribose 1-phosphate (R02294, EC 2.4.2.1). Catalysed by purine-nucleoside phosphorylase: GA004_13660.
  Nicotinamide-beta-riboside <=> Nicotinamide D-ribonucleotide. Nicotinamide D-ribonucleotide + H2O <=> Nicotinamide-beta-riboside + Orthophosphate (R02323, EC 3.1.3.5). Catalysed by 5'/3'-nucleotidase: surE.
  Nicotinamide D-ribonucleotide <=> NAD+. ATP + Nicotinamide D-ribonucleotide <=> Diphosphate + NAD+ (R00137, EC 2.7.7.18). Catalysed by nicotinate-nucleotide adenylyltransferase: nadD.
  L-Rhamnose <=> L-Rhamnulose (R02437, EC 5.3.1.14). Catalysed by L-rhamnose isomerase / sugar isomerase: GA004_11640.
  L-Rhamnulose <=> L-Rhamnulose 1-phosphate. ATP + L-Rhamnulose <=> ADP + L-Rhamnulose 1-phosphate (R03014, EC 2.7.1.5). Catalysed by rhamnulokinase: GA004_11630.
  L-Rhamnonate <=> 2-Dehydro-3-deoxy-L-rhamnonate. L-Rhamnonate <=> 2-Dehydro-3-deoxy-L-rhamnonate + H2O (R03774, EC 4.2.1.90). Catalysed by L-rhamnonate dehydratase: GA004_11325.
  2-Dehydro-3-deoxy-L-rhamnonate <=> 2,4-Diketo-3-deoxy-L-fuconate. 2-Dehydro-3-deoxy-L-rhamnonate + NAD+ <=> 2,4-Diketo-3-deoxy-L-fuconate + NADH + H+ (R11339, EC 1.1.1.401). Catalysed by 2-dehydro-3-deoxy-L-rhamnonate dehydrogenase (NAD+): GA004_12465.
  Deoxyuridine <=> dUMP. dUMP + H2O <=> Deoxyuridine + Orthophosphate (R02102, EC 3.1.3.5). Catalysed by 5'/3'-nucleotidase: surE.
  Deoxyuridine <=> Uracil. Deoxyuridine + Orthophosphate <=> Uracil + 2-Deoxy-D-ribose 1-phosphate (R02484, EC 2.4.2.2, 2.4.2.1). Catalysed by pyrimidine-nucleoside phosphorylase: GA004_11770; purine-nucleoside phosphorylase: GA004_13660.
  (R)-S-Lactoylglutathione <=> Methylglyoxal. (R)-S-Lactoylglutathione <=> Glutathione + Methylglyoxal (R02530, EC 4.4.1.5). Catalysed by lactoylglutathione lyase: GA004_09240.
  beta-D-Fructose 6-phosphate <=> alpha-D-Glucose 6-phosphate. alpha-D-Glucose 6-phosphate <=> beta-D-Fructose 6-phosphate (R02740, EC 5.3.1.9). Catalysed by glucose-6-phosphate isomerase: GA004_08565.
  2-Deoxy-D-ribose 5-phosphate <=> D-Glyceraldehyde 3-phosphate. 2-Deoxy-D-ribose 5-phosphate <=> D-Glyceraldehyde 3-phosphate + Acetaldehyde (R01066, EC 4.1.2.4). Catalysed by deoxyribose-phosphate aldolase: deoC (GA004_10895).
  3-Oxoacyl-[acyl-carrier protein] <=> (3R)-3-Hydroxyacyl-[acyl-carrier protein]. (3R)-3-Hydroxyacyl-[acyl-carrier protein] + NADP+ <=> 3-Oxoacyl-[acyl-carrier protein] + NADPH + H+ (R02767, EC 1.1.1.100). Catalysed by 3-oxoacyl-[acyl-carrier protein] reductase: fabG, GA004_10165.
  (3R)-3-Hydroxyacyl-[acyl-carrier protein] <=> trans-2,3-Dehydroacyl-[acyl-carrier protein]. (3R)-3-Hydroxyacyl-[acyl-carrier protein] <=> trans-2,3-Dehydroacyl-[acyl-carrier protein] + H2O (R10208, EC 4.2.1.59). Catalysed by 3-hydroxyacyl-[acyl-carrier-protein] dehydratase: GA004_01395, GA004_15455; UDP-3-O-[3-hydroxymyristoyl] N-acetylglucosamine deacetylase / 3-hydroxyacyl-[acyl-carrier-protein] dehydratase: GA004_11760.
  UDP-N-acetylmuramoyl-L-alanine <=> UDP-N-acetylmuramoyl-L-alanyl-D-glutamate. ATP + UDP-N-acetylmuramoyl-L-alanine + D-Glutamate <=> ADP + Orthophosphate + UDP-N-acetylmuramoyl-L-alanyl-D-glutamate (R02783, EC 6.3.2.9). Catalysed by UDP-N-acetylmuramoylalanine--D-glutamate ligase: GA004_06630.
  UDP-N-acetylmuramoyl-L-alanyl-gamma-D-glutamyl-L-lysine <=> UDPMurNAc(oyl-L-Ala-D-gamma-Glu-L-Lys-D-Ala-D-Ala). ATP + UDP-N-acetylmuramoyl-L-alanyl-gamma-D-glutamyl-L-lysine + D-Alanyl-D-alanine <=> ADP + Orthophosphate + UDPMurNAc(oyl-L-Ala-D-gamma-Glu-L-Lys-D-Ala-D-Ala) (R04573, EC 6.3.2.10). Catalysed by UDP-N-acetylmuramoyl-tripeptide--D-alanyl-D-alanine ligase: murF.
  UDPMurNAc(oyl-L-Ala-D-gamma-Glu-L-Lys-D-Ala-D-Ala) <=> MurAc(oyl-L-Ala-D-gamma-Glu-L-Lys-D-Ala-D-Ala)-diphospho-undecaprenol. UDPMurNAc(oyl-L-Ala-D-gamma-Glu-L-Lys-D-Ala-D-Ala) + di-trans,poly-cis-Undecaprenyl phosphate <=> UMP + MurAc(oyl-L-Ala-D-gamma-Glu-L-Lys-D-Ala-D-Ala)-diphospho-undecaprenol (R05629, EC 2.7.8.13). Catalysed by phospho-N-acetylmuramoyl-pentapeptide-transferase: mraY.
  MurAc(oyl-L-Ala-D-gamma-Glu-L-Lys-D-Ala-D-Ala)-diphospho-undecaprenol <=> Undecaprenyl-diphospho-N-acetylmuramoyl-(N-acetylglucosamine)-L-alanyl-gamma-D-glutamyl-L-lysyl-D-alanyl-D-alanine. MurAc(oyl-L-Ala-D-gamma-Glu-L-Lys-D-Ala-D-Ala)-diphospho-undecaprenol + UDP-N-acetyl-alpha-D-glucosamine <=> Undecaprenyl-diphospho-N-acetylmuramoyl-(N-acetylglucosamine)-L-alanyl-gamma-D-glutamyl-L-lysyl-D-alanyl-D-alanine + UDP (R05662, EC 2.4.1.227). Catalysed by UDP-N-acetylglucosamine--N-acetylmuramyl-(pentapeptide) pyrophosphoryl-undecaprenol N-acetylglucosamine transferase: GA004_06645.
  XTP <=> Xanthosine 5'-phosphate. XTP + H2O <=> Xanthosine 5'-phosphate + Diphosphate (R02720, EC 3.6.1.66). Catalysed by XTP/dITP diphosphohydrolase: rdgB.
  Pantetheine <=> Pantetheine 4'-phosphate. ATP + Pantetheine <=> ADP + Pantetheine 4'-phosphate (R02971, EC 2.7.1.33). Catalysed by type III pantothenate kinase: GA004_01115.
  O-Acetyl-L-homoserine <=> L-Cystathionine. O-Acetyl-L-homoserine + L-Cysteine <=> L-Cystathionine + Acetate (R03217, EC 2.5.1.48). Catalysed by cystathionine gamma-synthase: GA004_00390.
  4-Trimethylammoniobutanal <=> 4-Trimethylammoniobutanoate. 4-Trimethylammoniobutanal + NAD+ + H2O <=> 4-Trimethylammoniobutanoate + NADH + H+ (R03283, EC 1.2.1.3). Catalysed by aldehyde dehydrogenase (NAD+): GA004_10020.
  2-Carboxy-2,5-dihydro-5-oxofuran-2-acetate <=> 3-Carboxy-cis,cis-muconate (R03307, EC 5.5.1.2). Catalysed by 3-carboxy-cis,cis-muconate cycloisomerase: pcaB (GA004_04025).
  3-Carboxy-cis,cis-muconate <=> 3,4-Dihydroxybenzoate. 3,4-Dihydroxybenzoate + Oxygen <=> 3-Carboxy-cis,cis-muconate (R01631, EC 1.13.11.3). Catalysed by protocatechuate 3,4-dioxygenase, alpha subunit: pcaG (GA004_04035); protocatechuate 3,4-dioxygenase, beta subunit: pcaH (GA004_04040).
  2-Carboxy-2,5-dihydro-5-oxofuran-2-acetate <=> 2-Oxo-2,3-dihydrofuran-5-acetate. 2-Carboxy-2,5-dihydro-5-oxofuran-2-acetate <=> 2-Oxo-2,3-dihydrofuran-5-acetate + CO2 (R03470, EC 4.1.1.44). Catalysed by 3-oxoadipate enol-lactonase / 4-carboxymuconolactone decarboxylase: pcaC.
  3'-AMP <=> Adenosine. 3'-AMP + H2O <=> Adenosine + Orthophosphate (R01562, EC 3.1.3.6). Catalysed by 5'/3'-nucleotidase: surE.
  3'-UMP <=> Uridine. 3'-UMP + H2O <=> Uridine + Orthophosphate (R01877, EC 3.1.3.6). Catalysed by 5'/3'-nucleotidase: surE.
  Carbamate <=> Carbamoyl phosphate. ATP + Carbamate <=> ADP + Carbamoyl phosphate (R01395, EC 6.3.5.5). Catalysed by carbamoyl-phosphate synthase large subunit: carB; carbamoyl-phosphate synthase small subunit: carA.
  D-Allose 6-phosphate <=> D-Allulose 6-phosphate (R09030, EC 5.3.1.6). Catalysed by ribose 5-phosphate isomerase B: rpiB.
  L-Selenocysteine <=> L-Alanine + Hydrogen selenide. L-Selenocysteine + Reduced acceptor <=> Hydrogen selenide + L-Alanine + Acceptor (R03599, EC 4.4.1.16). Catalysed by cysteine desulfurase / selenocysteine lyase: GA004_00530.
  Glutaminyl-tRNA <=> L-Glutamine. ATP + L-Glutamine + tRNA(Gln) <=> AMP + Diphosphate + Glutaminyl-tRNA (R03652, EC 6.1.1.18). Catalysed by glutaminyl-tRNA synthetase: GA004_06025.
  Glutaminyl-tRNA <=> L-Glutamyl-tRNA(Gln). Glutaminyl-tRNA + L-Glutamate + Orthophosphate + ADP <=> L-Glutamyl-tRNA(Gln) + L-Glutamine + ATP + H2O (R03905, EC 6.3.5.7). Catalysed by aspartyl-tRNA(Asn)/glutamyl-tRNA(Gln) amidotransferase subunit A: gatA (GA004_08515), GA004_09170, GA004_09175, GA004_13855; aspartyl-tRNA(Asn)/glutamyl-tRNA(Gln) amidotransferase subunit B: gatB (GA004_08520); aspartyl-tRNA(Asn)/glutamyl-tRNA(Gln) amidotransferase subunit C: gatC (GA004_08510).
  3'-CMP <=> Cytidine. 3'-CMP + H2O <=> Cytidine + Orthophosphate (R02370, EC 3.1.3.6). Catalysed by 5'/3'-nucleotidase: surE.
  2-Hydroxyglutarate <=> 2-Hydroxyglutaryl-CoA. Acetyl-CoA + 2-Hydroxyglutarate <=> Acetate + 2-Hydroxyglutaryl-CoA (R04000, EC 2.8.3.12). Catalysed by glutaconate CoA-transferase, subunit B: GA004_13640.
  (1E)-4-Oxobut-1-ene-1,2,4-tricarboxylate <=> (1E,3E)-4-Hydroxybuta-1,3-diene-1,2,4-tricarboxylate (R07839, EC 5.3.2.8). Catalysed by 4-oxalomesaconate tautomerase: GA004_04615.
  4-Carboxy-4-hydroxy-2-oxoadipate <=> (1E)-4-Oxobut-1-ene-1,2,4-tricarboxylate. 4-Carboxy-4-hydroxy-2-oxoadipate <=> (1E)-4-Oxobut-1-ene-1,2,4-tricarboxylate + H2O (R04478, EC 4.2.1.83). Catalysed by 4-oxalomesaconate hydratase: GA004_04625.
  GM3 <=> Lactosylceramide. Lactosylceramide + N-Acetylneuraminate <=> GM3 + H2O (R03491, EC 3.2.1.18). Catalysed by sialidase-1: GA004_05025, GA004_10660.
  5-Hydroxyindoleacetaldehyde <=> 5-Hydroxyindoleacetate. 5-Hydroxyindoleacetaldehyde + NAD+ + H2O <=> 5-Hydroxyindoleacetate + H+ + NADH (R04903, EC 1.2.1.3). Catalysed by aldehyde dehydrogenase (NAD+): GA004_10020.
  L-Selenocysteine <=> L-Selenocystathionine. O-Phosphorylhomoserine + L-Selenocysteine <=> L-Selenocystathionine + Orthophosphate (R04944, EC 2.5.1.48). Catalysed by cystathionine gamma-synthase: GA004_00390.
  L-Selenocystathionine <=> Selenohomocysteine. L-Selenocystathionine + H2O <=> Selenohomocysteine + Ammonia + Pyruvate (R04941, EC 4.4.1.13). Catalysed by cysteine-S-conjugate beta-lyase: GA004_03535.
  Selenohomocysteine <=> L-Selenomethionine. Selenohomocysteine + 5-Methyltetrahydropteroyltri-L-glutamate <=> L-Selenomethionine + Tetrahydropteroyltri-L-glutamate (R09365, EC 2.1.1.13). Catalysed by 5-methyltetrahydrofolate--homocysteine methyltransferase: metH.
  L-Selenomethionine <=> Selenomethionyl-tRNA(Met). ATP + L-Selenomethionine + tRNA(Met) <=> AMP + Diphosphate + Selenomethionyl-tRNA(Met) (R04773, EC 6.1.1.10). Catalysed by methionyl-tRNA synthetase: metG (GA004_08530).
  L-Selenocysteine <=> L-Selenocystathionine. O-Succinyl-L-homoserine + L-Selenocysteine <=> L-Selenocystathionine + Succinate (R04946, EC 2.5.1.48). Catalysed by cystathionine gamma-synthase: GA004_00390.
  Guanosine 3'-phosphate <=> Guanosine. Guanosine 3'-phosphate + H2O <=> Guanosine + Orthophosphate (R02148, EC 3.1.3.6). Catalysed by 5'/3'-nucleotidase: surE.
  trans-3-Chloroacrylic acid <=> trans-3-Chloroallyl aldehyde. trans-3-Chloroallyl aldehyde + H2O <=> trans-3-Chloroacrylic acid + 2 H+ (R05237, EC 1.2.1.3). Catalysed by aldehyde dehydrogenase (NAD+): GA004_10020.
  cis-3-Chloroacrylic acid <=> cis-3-Chloroallyl aldehyde. cis-3-Chloroallyl aldehyde + H2O <=> cis-3-Chloroacrylic acid + 2 H+ (R05238, EC 1.2.1.3). Catalysed by aldehyde dehydrogenase (NAD+): GA004_10020.
  Chloroacetic acid <=> Chloroacetaldehyde. Chloroacetaldehyde + NAD+ + H2O <=> Chloroacetic acid + NADH + H+ (R05286, EC 1.2.1.3). Catalysed by aldehyde dehydrogenase (NAD+): GA004_10020.
  Chloroacetic acid <=> Glycolate. Chloroacetic acid + H2O <=> Glycolate + Hydrochloric acid (R05287, EC 3.8.1.2). Catalysed by 2-haloacid dehalogenase: GA004_11995.
  D-Galactarate <=> 5-Dehydro-4-deoxy-D-glucarate. D-Galactarate <=> 5-Dehydro-4-deoxy-D-glucarate + H2O (R05608, EC 4.2.1.42). Catalysed by galactarate dehydratase: garD (GA004_05265).
  1D-chiro-Inositol <=> 1-Keto-D-chiro-inositol. 1D-chiro-Inositol + NAD+ <=> 1-Keto-D-chiro-inositol + NADH + H+ (R09951, EC 1.1.1.369). Catalysed by myo-inositol 2-dehydrogenase / D-chiro-inositol 1-dehydrogenase: GA004_15905.
  (S)-2-Aminobutanoate <=> 2-Oxobutanoate. (S)-2-Aminobutanoate + 2-Oxoglutarate <=> 2-Oxobutanoate + L-Glutamate (R10991, EC 2.6.1.42). Catalysed by branched-chain amino acid aminotransferase: ilvE, GA004_12945.
  H. pylori KDO2-lipid IVA <=> Stearoyl-KDO2-lipid IVA. Octadecanoyl-[acyl-carrier protein] + H. pylori KDO2-lipid IVA <=> Stearoyl-KDO2-lipid IVA + Acyl-carrier protein (R12193, EC 2.3.1.-). Catalysed by Kdo2-lipid IVA lauroyltransferase/acyltransferase: GA004_10180.
  Acyl-[acyl-carrier protein] <=> Acyl phosphate. Acyl-[acyl-carrier protein] + Orthophosphate <=> Acyl phosphate + Acyl-carrier protein (R12240, EC 2.3.1.274). Catalysed by phosphate acyltransferase: plsX (GA004_14535).
  beta-L-Fucopyranose <=> L-Fucono-1,5-lactone. beta-L-Fucopyranose + NADP+ <=> L-Fucono-1,5-lactone + NADPH + H+ (R13105, EC 1.1.1.435). Catalysed by L-fucose dehydrogenase: GA004_03645.
  Acyl-[acyl-carrier protein] + Malonyl-[acyl-carrier protein] <=> 3-Oxoacyl-[acyl-carrier protein] + CO2 + Acyl-carrier protein (R02768, EC 2.3.1.179, 2.3.1.41). Catalysed by 3-oxoacyl-[acyl-carrier-protein] synthase I: GA004_14380; 3-oxoacyl-[acyl-carrier-protein] synthase II: fabF, GA004_10170, GA004_12370.

[Other genes on the map]
  GA004_06370: cbb3-type cytochrome c oxidase subunit I [K00404; EC 7.1.1.9]
  GA004_10190: fatty acid desaturase [K00507; EC 1.14.19.1]
  GA004_17660: acyl-CoA desaturase [K00507; EC 1.14.19.1]
  atpF (GA004_01995): F0F1 ATP synthase subunit [K02109]
  GA004_01990: ATPase [K02110]
  atpA (GA004_02005): F0F1 ATP synthase subunit alpha [K02111; EC 7.1.2.2, 7.2.2.1]
  atpD (GA004_02015): F0F1 ATP synthase subunit beta [K02112; EC 7.1.2.2, 7.2.2.1]
  atpC (GA004_02020): ATP synthase F1 subunit epsilon [K02114]
  atpG (GA004_02010): ATP synthase F1 subunit gamma [K02115]
  GA004_06505: cbb3-type cytochrome c oxidase subunit I [K02274; EC 7.1.1.9]
  GA004_06500: cytochrome c oxidase subunit II [K02275; EC 7.1.1.9]
  GA004_06510: cytochrome c oxidase subunit 3 [K02276; EC 7.1.1.9]
  GA004_06520: heme-copper oxidase subunit III [K02276; EC 7.1.1.9]
  fucU (GA004_10630): L-fucose mutarotase [K02431; EC 5.1.3.29]
  nagB (GA004_17705): glucosamine-6-phosphate deaminase [K02564; EC 3.5.99.6]
  GA004_06610: penicillin-binding protein 2 [K03587; EC 3.4.16.4]
  GA004_07840: peptidoglycan glycosyltransferase [K05515; EC 3.4.16.4]
  GA004_17050: 50S ribosomal protein L11 methyltransferase [K21170]

[Modules complete in this genome]
  Lysine biosynthesis, DAP aminotransferase pathway, aspartate => lysine (M00527)
  Valine/isoleucine biosynthesis, pyruvate => valine / 2-oxobutanoate => isoleucine (M00019)
  Serine biosynthesis, glycerate-3P => serine (M00020)
  Cysteine biosynthesis, serine => cysteine (M00021)
  Tryptophan biosynthesis, chorismate => tryptophan (M00023)
  Tetrahydrofolate biosynthesis, GTP => THF (M00126)
  C10-C20 isoprenoid biosynthesis, bacteria (M00364)
  C10-C20 isoprenoid biosynthesis, archaea (M00365)
  Ornithine biosynthesis, glutamate => ornithine (M00028)
  De novo purine biosynthesis, PRPP + glutamine => IMP (M00048)
  Guanine ribonucleotide biosynthesis, IMP => GDP,GTP (M00050)
  Pyrimidine ribonucleotide biosynthesis, UMP => UDP/UTP,CDP/CTP (M00052)
  Deoxyribonucleotide biosynthesis, ADP/GDP/CDP/UDP => dATP/dGTP/dCTP/dUTP (M00053)
  beta-Oxidation, acyl-CoA synthesis (M00086)
  CMP-KDO biosynthesis, ribulose-5P => CMP-KDO (M00063)
  Citrate cycle, first carbon oxidation, oxaloacetate => 2-oxoglutarate (M00010)
  Citrate cycle, second carbon oxidation, 2-oxoglutarate => oxaloacetate (M00011)
  Glycolysis, core module involving three-carbon compounds (M00002)
  Pentose phosphate pathway (Pentose phosphate cycle) (M00004)
  PRPP biosynthesis, ribose-5P => PRPP (M00005)
  Pentose phosphate pathway, oxidative phase, glucose-6P => ribulose-5P (M00006)
  NAD biosynthesis, aspartate => quinolinate => NAD (M00115)
  Pantothenate biosynthesis, valine/L-aspartate => pantothenate (M00119)
  Pentose phosphate pathway, non-oxidative phase, fructose-6P => ribose-5P (M00007)
  Citrate cycle (TCA cycle, Krebs cycle) (M00009)
  Proline biosynthesis, glutamate => proline (M00015)
  Methionine biosynthesis, aspartate => homoserine => methionine (M00017)
  Threonine biosynthesis, aspartate => homoserine => threonine (M00018)
  Coenzyme A biosynthesis, pantothenate => CoA (M00120)
  Heme biosynthesis, plants and bacteria, glutamate => heme (M00121)
  Biotin biosynthesis, pimeloyl-ACP/CoA => biotin (M00123)
  C5 isoprenoid biosynthesis, non-mevalonate pathway (M00096)
  Assimilatory sulfate reduction, sulfate => H2S (M00176)
  Cytochrome c oxidase, prokaryotes (M00155)
  Glycine cleavage system (M00621)
  Isoleucine biosynthesis, threonine => 2-oxobutanoate => isoleucine (M00570)
  Leucine biosynthesis, 2-oxoisovalerate => 2-oxoisocaproate (M00432)
  Fatty acid biosynthesis, initiation (M00082)
  Fatty acid biosynthesis, elongation (M00083)
  Pyruvate oxidation, pyruvate => acetyl-CoA (M00307)
  Phosphatidylethanolamine (PE) biosynthesis, PA => PS => PE (M00093)
  Arginine biosynthesis, ornithine => arginine (M00844)
  Glycogen biosynthesis, glucose-1P => glycogen/starch (M00854)
  Molybdenum cofactor biosynthesis, GTP => molybdenum cofactor (M00880)
  Guanine ribonucleotide degradation, GMP => Urate (M00959)
  UDP-GlcNAc biosynthesis, prokaryotes, Fru-6P => UDP-GlcNAc (M00909)
  GDP-L-Fuc biosynthesis, GDP-Man => GDP-L-Fuc (M01016)
  PreQ1 biosynthesis, GTP => 7-Aminomethyl-7-deazaguanine (M00988)
  UDP-GlcA/GalA biosynthesis, UDP-Glc => UDP-GlcA => UDP-GalA (M00999)
  UDP-Galf biosynthesis, UDP-Glc => UDP-Galf (M01004)

[Related pathways]
  Glycolysis / Gluconeogenesis; Citrate cycle (TCA cycle); Pentose phosphate pathway; Pentose and glucuronate interconversions; Fructose and mannose metabolism; Galactose metabolism; Ascorbate and aldarate metabolism; Fatty acid biosynthesis; Fatty acid degradation; Ubiquinone and other terpenoid-quinone biosynthesis; Oxidative phosphorylation; Arginine biosynthesis; Purine metabolism; Pyrimidine metabolism; Alanine, aspartate and glutamate metabolism; Glycine, serine and threonine metabolism; Monobactam biosynthesis; Cysteine and methionine metabolism; Valine, leucine and isoleucine degradation; Valine, leucine and isoleucine biosynthesis; Lysine biosynthesis; Lysine degradation; Arginine and proline metabolism; Carbapenem biosynthesis; Histidine metabolism; Tyrosine metabolism; Phenylalanine metabolism; Chlorocyclohexane and chlorobenzene degradation; Benzoate degradation; Fluorobenzoate degradation; Tryptophan metabolism; Phenylalanine, tyrosine and tryptophan biosynthesis; Novobiocin biosynthesis; beta-Alanine metabolism; Phosphonate and phosphinate metabolism; Selenocompound metabolism; Cyanoamino acid metabolism; D-Amino acid metabolism; Glutathione metabolism; Starch and sucrose metabolism; Other glycan degradation; Amino sugar and nucleotide sugar metabolism; Streptomycin biosynthesis; Polyketide sugar unit biosynthesis; Acarbose and validamycin biosynthesis; Lipopolysaccharide biosynthesis; O-Antigen nucleotide sugar biosynthesis; Exopolysaccharide biosynthesis; Peptidoglycan biosynthesis; Teichoic acid biosynthesis; Glycerolipid metabolism; Inositol phosphate metabolism; Glycerophospholipid metabolism; Sphingolipid metabolism; Pyruvate metabolism; Toluene degradation; Chloroalkane and chloroalkene degradation; Aminobenzoate degradation; Glyoxylate and dicarboxylate metabolism; Propanoate metabolism; Styrene degradation; Butanoate metabolism; C5-Branched dibasic acid metabolism; One carbon pool by folate; Methane metabolism; Carbon fixation by Calvin cycle; Other carbon fixation pathways; Thiamine metabolism; Riboflavin metabolism; Vitamin B6 metabolism; Nicotinate and nicotinamide metabolism; Pantothenate and CoA biosynthesis; Biotin metabolism; Lipoic acid metabolism; Folate biosynthesis; Porphyrin metabolism; Terpenoid backbone biosynthesis; Carotenoid biosynthesis; Nitrogen metabolism; Sulfur metabolism; Biosynthesis of unsaturated fatty acids; Biosynthesis of ansamycins; Biosynthesis of enediyne antibiotics
